B_producta (DriesClose/Validation-PaRMMoSaHN): phenyl adenosylcobamide biosynthesis from adenosylcobinamide-GDP
Organism: an organism or community that the file does not name
4 reactions and 1 gene.

1. alpha-ribazole 5-phosphate phosphatase (rxn03150_c0), EC 3.1.3.73
   H2O + alpha-Ribazole 5'-phosphate => Phosphate + alpha-Ribazole  (cytosol)
   KEGG R04594; MetaNetX MNXR104116

2. Adenosylcobalamin 5'-phosphate synthase (rxn03538_c0), EC 2.7.8.26
   alpha-Ribazole + Adenosylcobinamide-GDP <=> H+ + GMP + Calomide  (cytosol)
   Genes: OCPOBL_05670
   KEGG R05223; MetaNetX MNXR95469

3. adenosylcobinamide-GDP ribazoletransferase (rxn46006_c0), EC 2.7.8.26
   Adenosylcobinamide-GDP + N1-(5-Phospho-alpha-D-ribosyl)-5-hydroxybenzimidazole => H+ + GMP + Coalpha-[alpha-(5-hydroxybenzimidazolyl)]-Cobeta-adenosylcobamide 5'-phosphate  (cytosol)
   Genes: OCPOBL_05670

4. adenosylcobalamin/?-ribazole phosphatase (rxn48494_c0), EC 3.1.3.73
   H2O + Coalpha-[alpha-(5-hydroxybenzimidazolyl)]-Cobeta-adenosylcobamide 5'-phosphate => Phosphate + Coalpha-[alpha-(5-hydroxybenzimidazolyl)]-Cobeta-adenosylcobamide  (cytosol)